Folate biosynthesis in Akkermansia muciniphila (strain ATCC BAA-835)
Subsystem of Path2Models BMID000000140891, a genome-scale metabolic model of Akkermansia muciniphila (strain ATCC BAA-835). It holds 19 reactions and 21 genes.
The model assigns no subsystems; reactions are grouped by the KEGG pathway of their KEGG reaction, so a group may be only a fragment of its pathway. Arrows are two-way because the pipeline did not curate directions.

reaction | equation | compartment | EC | gene rule | PMID
dihydrofolate:NAD+ oxidoreductase | H(+) + NADH(2-) + folate <-> dihydrofolate(2-) + NAD(+) | intracellular | 1.5.1.3 | Amuc_2031 | -
5,6,7,8-tetrahydrofolate:NAD+ oxidoreductase | H(+) + NADH(2-) + dihydrofolate(2-) <-> (6S)-5,6,7,8-tetrahydrofolate + NAD(+) | intracellular | 1.5.1.3 | Amuc_2031 | -
5,6,7,8-tetrahydrofolate:NAD+ oxidoreductase | 2 H(+) + 2 NADH(2-) + folate <-> (6S)-5,6,7,8-tetrahydrofolate + 2 NAD(+) | intracellular | 1.5.1.3 | Amuc_2031 | -
5,6,7,8-tetrahydrofolate:NADP+ oxidoreductase | H(+) + dihydrofolate(2-) + NADPH <-> NADP(+) + (6S)-5,6,7,8-tetrahydrofolate | intracellular | 1.5.1.3 | Amuc_2031 or MetaCyc_GHZ7_2090_MONOMER | -
dihydrofolate:NADP+ oxidoreductase | H(+) + NADPH + folate <-> dihydrofolate(2-) + NADP(+) | intracellular | 1.5.1.3 | Amuc_2031 | -
7,8-dihydropteroate:L-glutamate ligase (ADP-forming) | H(+) + dihydrofolate(2-) + ADP + phosphate <-> ATP + L-glutamate + 7,8-dihydropteroate | intracellular | 6.3.2.12, 6.3.2.17 | Amuc_0918 or MetaCyc_GHZ7_948_MONOMER | -
2-amino-4-hydroxy-6-hydroxymethyl-7,8-dihydropteridine-diphosphate:4-aminobenzoate 2-amino-4-hydroxydihydropteridine-6-methenyltransferase | 2-Amino-4-hydroxy-6-hydroxymethyl-7,8-dihydropteridine diphosphate + 4-aminobenzoate <-> diphosphate(3-) + 7,8-dihydropteroate | intracellular | 2.5.1.15 | Amuc_1386 or MetaCyc_GHZ7_1428_MONOMER | -
2-amino-4-hydroxy-6-hydroxymethyl-7,8-dihydropteridine:4-aminobenzoate 2-amino-4-hydroxydihydropteridine-6-methenyltransferase | H2O + 7,8-dihydropteroate <-> 4-aminobenzoate + 2-amino-6-(hydroxymethyl)-7,8-dihydropteridin-4-ol | intracellular | 2.5.1.15 | Amuc_1386 | -
ATP:2-amino-4-hydroxy-6-hydroxymethyl-7,8-dihydropteridine 6'-pyrophosphotransferase | H(+) + 2-Amino-4-hydroxy-6-hydroxymethyl-7,8-dihydropteridine diphosphate + AMP <-> ATP + 2-amino-6-(hydroxymethyl)-7,8-dihydropteridin-4-ol | intracellular | 2.7.6.3 | Amuc_0256 or MetaCyc_GHZ7_270_MONOMER | -
4-amino-4-deoxychorismate pyruvate-lyase | H(+) + pyruvate + 4-aminobenzoate <-> 4-amino-4-deoxychorismate(1-) | intracellular | 4.1.3.38 | Amuc_1948 or MetaCyc_GHZ7_746_MONOMER | -
chorismate:L-glutamine aminotransferase | chorismate(2-) + L-glutamine zwitterion <-> 4-amino-4-deoxychorismate(1-) + L-glutamate | intracellular | 2.6.1.85 | Amuc_1949 or MetaCyc_GHZ7_478_MONOMER or MetaCyc_GHZ7_2004_MONOMER or MetaCyc_GHZ7_2005_MONOMER or MetaCyc_GHZ7_2009_MONOMER | -
Tetrahydrofolyl-[Glu](n):L-glutamate gamma-ligase (ADP-forming) | Tetrahydrofolyl-[Glu](n) + ATP + L-glutamate <-> Tetrahydrofolyl-[Glu](n) + ADP + phosphate | intracellular | 6.3.2.17 | Amuc_0918 | -
Tetrahydrofolate:L-glutamate gamma-ligase (ADP-forming) | ATP + (6S)-5,6,7,8-tetrahydrofolate + L-glutamate <-> a tetrahydrofolate-glutamate + ADP + phosphate | intracellular | 6.3.2.17 | Amuc_0918 | -
5,6,7,8-tetrahydrofolate:NADP+ oxidoreductase | 2 H(+) + 2 NADPH + folate <-> 2 NADP(+) + (6S)-5,6,7,8-tetrahydrofolate | intracellular | 1.5.1.3 | Amuc_2031 | -
7-aminomethyl-7-carbaguanine:NADP+ oxidoreductase | 3 H(+) + 7-cyano-7-deazaguanine + 2 NADPH <-> 7-ammoniomethyl-7-deazaguanine + 2 NADP(+) | intracellular | 1.7.1.13 | Amuc_1886 or MetaCyc_GHZ7_1941_MONOMER | -
7-carboxy-7-carbaguanine:ammonia ligase (ADP-forming) | H(+) + H2O + 7-cyano-7-deazaguanine + ADP + phosphate <-> NH4(+) + ATP + 7-carboxy-7-deazaguanine | intracellular | 6.3.4.20 | Amuc_1885 | -
2-Amino-4-hydroxy-6-(erythro-1,2,3-trihydroxypropyl) dihydropteridine triphosphate phosphohydrolase (alkaline optimum) | 3 H2O + 7,8-dihydroneopterin 3'-triphosphate(4-) <-> 2 H(+) + 3 phosphate + 7,8-dihydroneopterin | intracellular | 3.1.3.1 | Amuc_0870 | -
2-amino-4-hydroxy-6-(erythro-1,2,3-trihydroxypropyl) dihydropteridine triphosphate lyase | H(+) + triphosphate(4-) + 6-pyruvoyl-5,6,7,8-tetrahydropterin <-> H(+) + 7,8-dihydroneopterin 3'-triphosphate(4-) | intracellular | 4.2.3.12 | Amuc_2146 or MetaCyc_GHZ7_2207_MONOMER | -
7,8-dihydroneopterin 3'-triphosphate acetaldehyde-lyase (6-carboxy-5,6,7,8-tetrahydropterin and triphosphate-forming) | H(+) + H2O + 7,8-dihydroneopterin 3'-triphosphate(4-) <-> 2 H(+) + 6-carboxy-5,6,7,8-tetrahydropterin + triphosphate(4-) + acetaldehyde | intracellular | 4.1.2.50 | Amuc_2146 | -